One subsystem of AGORA2 Escherichia coli BCE019 MS 13, a genome-scale metabolic model of Escherichia coli BCE019 MS 13, version 2.01: 34 reactions and 63 genes.

reaction | equation | compartment | EC | gene rule | PMID
L-Citramalyl-CoA hydro-lyase | (3S)-citramalyl-CoA(5-) <-> H2O + itaconyl-CoA(5-) | cytosol | - | ECBCE019MS13_RS04805 | -
aldehyde dehydrogenase (aminoacetaldehyde, nad[c]) | Aminoacetaldehyde + H2O + NAD+ <-> Glycine + 2 H+ + NADH | cytosol | 1.2.1.3 | WP_001698812.1 or WP_000153502.1 or WP_000183980.1 | -
(R)-Acetoin racemase | (R)-Acetoin <-> (S)-Acetoin | cytosol | - | WP_000816280.1 or ECBCE019MS13_RS06740 | -
2-Oxogluterate synthase | CO2 + NADH + Succinyl-CoA -> 2-Oxoglutarate + CoA + NAD+ | cytosol | 1.2.4.2, 1.8.1.4, 2.3.1.61 | ECBCE019MS13_RS20220 or ECBCE019MS13_RS20215 | -
alcohol dehydrogenase (glycerol) | D-Glyceraldehyde + H+ + NADH <-> Glycerol + NAD+ | cytosol | 1.1.1.1 | WP_000061766.1 or WP_000737356.1 or ECBCE019MS13_RS05395 or ECBCE019MS13_RS17440 or WP_001058802.1 or ECBCE019MS13_RS02065 or ECBCE019MS13_RS05830 | -
Lactaldehyde Dehydrogenase | H2O + (S)-lactaldehyde + NAD+ -> 2 H+ + L-lactate + NADH | cytosol | 1.2.1.22 | ECBCE019MS13_RS05400 | -
S lactate acetaldehyde lyase formate forming | L-lactate -> Acetaldehyde + Formate | cytosol | - | ECBCE019MS13_RS01255 | -
acetaldehyde dehydrogenase (acetylating) | Acetaldehyde + CoA + NAD+ <-> Acetyl-CoA + H+ + NADH | cytosol | 1.2.1.10 | ECBCE019MS13_RS17440 or WP_001471097.1 or ECBCE019MS13_RS11675 | -
Acetyl-CoA:carbon-dioxide ligase (ADP-forming) | Acetyl-CoA + Carboxybiotin-carboxyl-carrier protein -> Holocarboxylase (biotin covalent bound to Lys residue of apoC) + Malonyl-CoA | cytosol | 6.4.1.2 | ECBCE019MS13_RS22615 and ECBCE019MS13_RS0124900 | -
Pyruvate-flavodoxin oxidoreductase (EC 1.2.7.-) | Acetyl-CoA + CO2 + Reduced ferredoxin <-> CoA + Oxidized ferredoxin + H+ + Pyruvate | cytosol | 1.2.7.1 | ECBCE019MS13_RS16830 | -
2-aceto-2-hydroxybutanoate synthase | 2-Oxobutanoate + H+ + Pyruvate -> (S)-2-Aceto-2-hydroxybutanoate + CO2 | cytosol | 2.2.1.6 | WP_001387298.1 | -
4-hydroxy-2-oxohexanoate pyruvate-lyase (propanal-forming) | Propanal + Pyruvate <-> 4-Hydroxy-2-oxohexanoate | cytosol | - | WP_001013494.1 or ECBCE019MS13_RS21875 | -
D-Lactate Dehydrogenase | D-lactate + NAD+ <-> H+ + NADH + Pyruvate | cytosol | 1.1.1.28 | (WP_001698695.1 or ECBCE019MS13_RS16815 or ECBCE019MS13_RS13155) or (ECBCE019MS13_RS16815 or WP_001698695.1 or ECBCE019MS13_RS13155) | -
pyruvate formate lyase | CoA + Pyruvate -> Acetyl-CoA + Formate | cytosol | 2.3.1.54 | (ECBCE019MS13_RS27345 or ECBCE019MS13_RS19665 or ECBCE019MS13_RS08035 or ECBCE019MS13_RS03575) or (ECBCE019MS13_RS19265 or ECBCE019MS13_RS03570 or ECBCE019MS13_RS19660) | -
phosphotransacetylase | Acetyl-CoA + phosphate <-> Acetyl phosphate + CoA | cytosol | 2.3.1.8 | WP_000582970.1 or WP_001394544.1 or ECBCE019MS13_RS12320 | -
acetate kinase | Acetate + ATP <-> Acetyl phosphate + ADP | cytosol | 2.7.2.1 | ECBCE019MS13_RS12325 or WP_000095707.1 | -
acylphosphatase (2) | Acetyl phosphate + H2O -> Acetate + H+ + phosphate | cytosol | 3.6.1.7 | ECBCE019MS13_RS18935 | -
Pyrophosphate:acetate phosphotransferase | Acetate + Diphosphate -> Acetyl phosphate + phosphate | cytosol | - | ECBCE019MS13_RS21085 or WP_000855376.1 | -
Formate-hydrogen lyase | Formate + H+ -> CO2 + Hydrogen | cytosol | 1.2.1.2, 1.12.1.2 | - | -
pyruvate oxidase | H2O + Pyruvate + Ubiquinone-8 -> Acetate + CO2 + Ubiquinol-8 | cytosol | 1.2.2.2 | ECBCE019MS13_RS19425 | -
pyruvate oxidase | H+ + O2 + phosphate + Pyruvate -> Acetyl phosphate + CO2 + Hydrogen peroxide | cytosol | 1.2.3.3 | WP_001698094.1 | -
L-Lactate dehydrogenase, irreversible | 2 Ferricytochrome c + L-lactate -> 2 Ferrocytochrome C + 2 H+ + Pyruvate | cytosol | - | ECBCE019MS13_RS05310 | -
L-Lactate dehydrogenase (ubiquinone) | L-lactate + Ubiquinone-8 -> Pyruvate + Ubiquinol-8 | cytosol | 1.1.2.3 | ECBCE019MS13_RS05310 | -
L-Lactate dehydrogenase (menaquinone) | L-lactate + Menaquinone 8 -> Menaquinol 8 + Pyruvate | cytosol | 1.1.2.3 | ECBCE019MS13_RS05310 | -
Lactaldehyde reductase (glycolaldehyde) | glycolaldehyde + H+ + NADH <-> 1,2-Ethanediol + NAD+ | cytosol | - | ECBCE019MS13_RS09885 or WP_000013588.1 | -
Malic Enzyme (NADP) | L-malate + NADP+ -> CO2 + NADPH + Pyruvate | cytosol | 1.1.1.40 | ECBCE019MS13_RS11635 or WP_001698819.1 | -
Dihydroxyacetone phosphotransferase | glycerone + Phosphoenolpyruvate -> Dihydroxyacetone phosphate + Pyruvate | cytosol | 2.7.1.121 | ECBCE019MS13_RS17650 or ECBCE019MS13_RS17650 or ECBCE019MS13_RS17650 or ECBCE019MS13_RS17645 or ECBCE019MS13_RS17650 or ECBCE019MS13_RS17640 | -
Methylglyoxal Synthase | Dihydroxyacetone phosphate -> methylglyoxal + phosphate | cytosol | 4.2.3.3 | WP_000424181.1 or ECBCE019MS13_RS18965 | -
Lactoylglutathione Lyase | Reduced glutathione + methylglyoxal -> (R)-S-lactoylglutathionate(1-) | cytosol | 4.4.1.5 | WP_001397342.1 or ECBCE019MS13_RS15810 | -
Hydroxyacylglutathione Hydrolase | H2O + (R)-S-lactoylglutathionate(1-) -> Reduced glutathione + H+ + D-lactate | cytosol | 3.1.2.6 | ECBCE019MS13_RS22495 or WP_001052709.1 | -
D-Lactate dehydrogenase irreversible | 2 Ferricytochrome c + D-lactate -> 2 Ferrocytochrome C + 2 H+ + Pyruvate | cytosol | 1.1.2.4, 1.1.2.5 | ECBCE019MS13_RS16815 or WP_001698695.1 or ECBCE019MS13_RS13155 | -
D-lactate dehydrogenase | D-lactate + Ubiquinone-8 -> Pyruvate + Ubiquinol-8 | cytosol | 1.1.2.4 | ECBCE019MS13_RS16815 or WP_001698695.1 or ECBCE019MS13_RS13155 | -
phosphoenolpyruvate carboxylase | CO2 + H2O + Phosphoenolpyruvate -> H+ + Oxaloacetate + phosphate | cytosol | 4.1.1.31 | ECBCE019MS13_RS03550 or WP_001385005.1 | -
Pyrophosphate:oxaloacetate carboxy-lyase (transphosphorylating) | Oxaloacetate + Diphosphate -> CO2 + Phosphoenolpyruvate + phosphate | cytosol | - | WP_000122080.1 or ECBCE019MS13_RS09390 | -

Subsystem: Pyruvate metabolism